blankName (saracardoso/Metabolic_Models): Transport reactions (part 12 of 21)
Organism: Homo sapiens
4034 reactions and 586 genes.

2072. MAR03473
   AMP [peroxisome] + ATP [cytosol] -> AMP [cytosol] + ATP [peroxisome]
   Genes: SLC25A17
   Evidence: PMID 16756494, 9874197, 12445829, 14598172, 18406340, 9759482

2073. MAR03947
   H2O2 [cytosol] -> H2O2 [peroxisome] Closed in the default model.

2074. MAR03948
   isopentenyl-pPP [cytosol] <-> isopentenyl-pPP [peroxisome]

2075. MAR04469
   hydroxypyruvate [cytosol] -> hydroxypyruvate [peroxisome] Closed in the default model.

2076. MAR04890
   H2O [cytosol] -> H2O [peroxisome]
   Evidence: PMID 3888072, 4684694 Closed in the default model.

2077. MAR04900
   O2 [cytosol] <-> O2 [peroxisome]

2078. MAR04908
   ADP [cytosol] + ATP [peroxisome] <-> ADP [peroxisome] + ATP [cytosol]
   Genes: NME1-NME2 or NME3 or NME4 or NME5 or NME7 or AK9 or NME6 or NME1 or NME2
   Evidence: PMID 1459, 18406340, 8132483, 14598172

2079. MAR04915
   CoA [cytosol] -> CoA [peroxisome]
   Evidence: PMID 14598172 Closed in the default model.

2080. MAR04924
   CO2 [cytosol] <-> CO2 [peroxisome]
   Evidence: PMID 3888072, 911815

2081. MAR04945
   formyl-CoA [cytosol] <-> formyl-CoA [peroxisome]
   Evidence: PMID 11300510, 16171773, 18288723, 3768436, 911815

2082. MAR05344
   H+ [cytosol] + Pi [cytosol] -> H+ [peroxisome] + Pi [peroxisome]
   Evidence: PMID 8691743 Closed in the default model.

2083. MAR05346
   PPi [cytosol] <-> PPi [peroxisome]
   Evidence: PMID 3031070, 6253473

2084. MAR05453
   Na+ [cytosol] -> Na+ [peroxisome] Closed in the default model.

2085. MAR07590
   acylglycerone-phosphate [cytosol] <-> acylglycerone-phosphate [peroxisome]

2086. MAR07596
   alkyl-glycerone-3-phosphate [cytosol] <-> alkyl-glycerone-3-phosphate [peroxisome]

2087. MAR07707
   glyoxalate [cytosol] <-> glyoxalate [peroxisome]

2088. MAR07771
   NAD+ [peroxisome] -> NAD+ [cytosol] Closed in the default model.

2089. MAR07775
   NADH [cytosol] -> NADH [peroxisome] Closed in the default model.

2090. MAR07777
   NADP+ [peroxisome] -> NADP+ [cytosol]

2091. MAR07779
   NADPH [cytosol] -> NADPH [peroxisome]

2092. MAR07782
   ADP [cytosol] -> ADP [peroxisome] Closed in the default model.

2093. MAR07783
   AMP [cytosol] -> AMP [peroxisome] Closed in the default model.

2094. MAR07785
   ATP [cytosol] -> ATP [peroxisome] Closed in the default model.

2095. MAR07788
   FADH2 [cytosol] -> FADH2 [peroxisome] Closed in the default model.

2096. MAR07790
   FAD [cytosol] -> FAD [peroxisome] Closed in the default model.

2097. MAR08020
   1-piperideine-6-carboxylate [cytosol] -> 1-piperideine-6-carboxylate [peroxisome] Closed in the default model.

2098. MAR08359
   acetaldehyde [cytosol] <-> acetaldehyde [peroxisome]

2099. MAR08414
   O2- [cytosol] <-> O2- [peroxisome]

2100. MAR08754
   hypoxanthine [cytosol] -> hypoxanthine [peroxisome] Closed in the default model.

2101. MAR08756
   ethanol [cytosol] <-> ethanol [peroxisome]

2102. MAR08860
   urate [peroxisome] -> urate [cytosol] Closed in the default model.

2103. MAR08926
   NH3 [cytosol] <-> NH3 [peroxisome]

2104. MAR09181
   D-arginine [cytosol] <-> D-arginine [peroxisome]

2105. MAR09680
   OAA [peroxisome] <-> OAA [cytosol]

2106. Transport of Oxaloacetate, Proton Symport
   H+ [cytosol] + OAA [cytosol] -> H+ [extracellular] + OAA [extracellular]
   Evidence: PMID 10722937 Closed in the default model.

2107. MAR01090
   acetyl-CoA [cytosol] <-> acetyl-CoA [nucleus]

2108. MAR01095
   H+ [cytosol] <-> H+ [nucleus]

2109. MAR04274
   deamido-NAD [cytosol] <-> deamido-NAD [nucleus]

2110. MAR04277
   NH3 [cytosol] <-> NH3 [nucleus]

2111. MAR04535
   CMP-N-acetylneuraminate [cytosol] <-> CMP-N-acetylneuraminate [nucleus]
   Genes: SLC35A1

2112. MAR04893
   H2O [cytosol] <-> H2O [nucleus]

2113. MAR04904
   O2 [cytosol] <-> O2 [nucleus]

2114. MAR04916
   CoA [cytosol] <-> CoA [nucleus]
   Evidence: PMID 14598172

2115. MAR05422
   PPi [cytosol] <-> PPi [nucleus]

2116. MAR05423
   CTP [cytosol] <-> CTP [nucleus]

2117. MAR06617
   thioredoxin [cytosol] <-> thioredoxin [nucleus]

2118. MAR06619
   oxidized thioredoxin [cytosol] <-> oxidized thioredoxin [nucleus]

2119. MAR07653
   5-pp-inspP5 [cytosol] -> 5-pp-inspP5 [nucleus] Closed in the default model.

2120. MAR07664
   biocytin [cytosol] -> biocytin [nucleus] Closed in the default model.

2121. MAR07712
   AMP [cytosol] <-> AMP [nucleus]

2122. MAR07763
   H2O2 [cytosol] <-> H2O2 [nucleus]

2123. MAR07764
   Pi [cytosol] <-> Pi [nucleus]

2124. MAR07765
   SAM [cytosol] <-> SAM [nucleus]

2125. MAR07767
   SAH [cytosol] <-> SAH [nucleus]

2126. MAR07773
   NAD+ [cytosol] <-> NAD+ [nucleus]

2127. MAR07786
   ATP [cytosol] <-> ATP [nucleus]

2128. MAR07792
   GTP [cytosol] <-> GTP [nucleus]

2129. MAR07795
   ITP [cytosol] -> ITP [nucleus] Closed in the default model.

2130. MAR07796
   UTP [cytosol] <-> UTP [nucleus]
   Genes: (NUP160 and NUP133 and NUP37 and NUP98 and NUP107 and NUP43 and NUP85) or NUP50 or NUP188 or NUP93 or NUP88 or NUP155 or NUP153 or NUP214 or NUP210 or NUP42 or NUP54 or NUP58 or NUP210L or RANBP2 or NUP205 or NUP35 or NUP62CL or NUP62 or LENG9

2131. MAR07855
   dITP [cytosol] -> dITP [nucleus] Closed in the default model.

2132. MAR07857
   dTTP [cytosol] -> dTTP [nucleus] Closed in the default model.

2133. MAR07860
   dCTP [cytosol] <-> dCTP [nucleus]

2134. MAR07877
   dIDP [cytosol] -> dIDP [nucleus] Closed in the default model.

2135. MAR08028
   [protein]-N6,N6,N6-trimethyl-L-lysine [nucleus] -> [protein]-N6,N6,N6-trimethyl-L-lysine [endoplasmic reticulum]

2136. MAR08082
   cGMP [cytosol] -> cGMP [nucleus] Closed in the default model.

2137. MAR08412
   O2- [cytosol] <-> O2- [nucleus]

2138. MAR08639
   DNA [cytosol] <-> DNA [nucleus]
   Genes: NUP160 and TPR and NDC1 and NUP133 and NUP37 and SEH1L and NUP50 and AAAS and NUP188 and RAE1 and NUP93 and NUP88 and NUP98 and NUP107 and NUP155 and GLE1 and NUP43 and NUP153 and NUP85 and NUP214 and NUP210 and NUP42 and NUP54 and NUP58 and RANBP2 and AHCTF1 and NUP205 and SEC13 and DDX19B and NUP35 and POM121 and NUP62

2139. MAR08789
   nicotinamide D-ribonucleotide [cytosol] -> nicotinamide D-ribonucleotide [nucleus] Closed in the default model.

2140. MAR08837
   phosphatidylinositol-4,5-bisphosphate [cytosol] -> phosphatidylinositol-4,5-bisphosphate [nucleus] Closed in the default model.

2141. MAR08838
   1-phosphatidyl-1D-myo-inositol-4-phosphate [cytosol] <-> 1-phosphatidyl-1D-myo-inositol-4-phosphate [nucleus]

2142. MAR08839
   1D-myo-inositol-1,3,4,5,6-pentakisphosphate [cytosol] -> 1D-myo-inositol-1,3,4,5,6-pentakisphosphate [nucleus] Closed in the default model.

2143. MAR08840
   1D-myo-inositol-1,3,4,6-tetrakisphosphate [cytosol] -> 1D-myo-inositol-1,3,4,6-tetrakisphosphate [nucleus] Closed in the default model.

2144. MAR08841
   1D-myo-inositol-1,4-bisphosphate [cytosol] -> 1D-myo-inositol-1,4-bisphosphate [nucleus] Closed in the default model.

2145. MAR08842
   inositol-1-phosphate [cytosol] -> inositol-1-phosphate [nucleus] Closed in the default model.

2146. MAR08843
   myo-inositol-hexakisphosphate [cytosol] -> myo-inositol-hexakisphosphate [nucleus] Closed in the default model.

2147. MAR08844
   1D-myo-inositol-bisdiphosphate-tetrakisphosphate [cytosol] -> 1D-myo-inositol-bisdiphosphate-tetrakisphosphate [nucleus] Closed in the default model.

2148. MAR08845
   triphosphate [cytosol] <-> triphosphate [nucleus]

2149. MAR08909
   IDP [cytosol] -> IDP [nucleus] Closed in the default model.

2150. MAR09673
   tetrahydrobiopterin [nucleus] <-> tetrahydrobiopterin [cytosol]

2151. Transport of 5,6,7,8-Tetrahydrobiopterin
   tetrahydrobiopterin [cytosol] <-> tetrahydrobiopterin [extracellular]
   Evidence: PMID 24870542

2152. MAR09674
   1,2-diacylglycerol-LD-TAG pool [nucleus] -> 1,2-diacylglycerol-LD-TAG pool [cytosol] Closed in the default model.

2153. Diacylglycerol Transport, EC 2.7.1.107
   1,2-diacylglycerol-LD-TAG pool [extracellular] <-> 1,2-diacylglycerol-LD-TAG pool [cytosol]

2154. MAR00769
   glucosylceramide pool [cytosol] -> glucosylceramide pool [lysosome] Closed in the default model.

2155. MAR00791
   D-galactosyl-N-acylsphingosine [cytosol] <-> D-galactosyl-N-acylsphingosine [lysosome]

2156. MAR00796
   SM pool [cytosol] -> SM pool [lysosome] Closed in the default model.

2157. MAR05249
   SM pool [lysosome] -> SM pool [endoplasmic reticulum] Closed in the default model.

2158. MAR00798
   sphingosine [cytosol] <-> sphingosine [lysosome]

2159. MAR00802
   globotriaosylceramide [cytosol] <-> globotriaosylceramide [lysosome]

2160. MAR00831
   GM1 [cytosol] -> GM1 [lysosome] Closed in the default model.

2161. MAR00913
   psychosine [cytosol] <-> psychosine [lysosome]

2162. MAR00929
   PAPS [cytosol] -> PAPS [lysosome] Closed in the default model.

2163. MAR02087
   4-hydroxy-17beta-estradiol [cytosol] -> 4-hydroxy-17beta-estradiol [lysosome] Closed in the default model.

2164. MAR02090
   17beta-estradiol-3,4-semiquinone [cytosol] -> 17beta-estradiol-3,4-semiquinone [lysosome] Closed in the default model.

2165. MAR02101
   17beta-estradiol-2,3-semiquinone [cytosol] -> 17beta-estradiol-2,3-semiquinone [lysosome] Closed in the default model.

2166. MAR03987
   chitobiose [extracellular] -> chitobiose [lysosome]
   Evidence: PMID 17267599

2167. MAR04887
   H2O [cytosol] -> H2O [lysosome]
   Evidence: PMID 3888072, 4684694

2168. MAR04907
   ADP [lysosome] + ATP [cytosol] -> ADP [cytosol] + ATP [lysosome]
   Genes: NME1-NME2 or NME3 or NME4 or NME5 or NME7 or AK9 or NME6 or NME1 or NME2
   Evidence: PMID 1459, 18406340, 8132483, 14598172 Closed in the default model.

2169. MAR04962
   N-acetylglucosamine [lysosome] -> N-acetylglucosamine [cytosol]
   Evidence: PMID 3988731, 6706970, 7050120

2170. MAR04960
   N-acetylglucosamine [cytosol] -> N-acetylglucosamine [endoplasmic reticulum]
   Evidence: PMID 3988731, 6706970, 7050120 Closed in the default model.

2171. MAR05047
   Pi [lysosome] -> Pi [cytosol]
   Genes: SLC25A19
   Evidence: PMID 8691743

2172. MAR05048
   arginine [lysosome] -> arginine [cytosol]
   Genes: SLC36A1
   Evidence: PMID 17466261, 7718542, 10049700, 10072483, 10391915, 10574970, 11004451, 11311135, 11389679, 11557028, 11564694, 11742812, 11827462, 12117417, 12824232, 14574404, 14770310, 7690540, 9751058, 9759917, 12883891, 16288981, 1904693, 4424190, 6432599, 9868191, 15465786, 16082501 Closed in the default model.

2173. MAR05049
   asparagine [lysosome] -> asparagine [cytosol]
   Genes: SLC36A1
   Evidence: PMID 11452978

2174. MAR05050
   aspartate [lysosome] -> aspartate [cytosol]
   Genes: SLC36A1 Closed in the default model.

2175. MAR05051
   cysteine [lysosome] -> cysteine [cytosol]
   Genes: SLC36A1
   Evidence: PMID 911815 Closed in the default model.

2176. MAR05052
   glutamine [lysosome] -> glutamine [cytosol]
   Genes: SLC36A1
   Evidence: PMID 11311135, 11742806, 15280038, 16785209, 9829974 Closed in the default model.

2177. MAR05053
   glycine [lysosome] -> glycine [cytosol]
   Genes: SLC36A1
   Evidence: PMID 16171773, 911815 Closed in the default model.

2178. MAR05054
   histidine [lysosome] -> histidine [cytosol]
   Genes: SLC36A1
   Evidence: PMID 14770310, 11004451, 15465786, 16082501, 17466261, 7718542, 10049700, 10072483, 10391915, 10574970, 11311135, 11389679, 11557028, 11564694, 11742812, 11827462, 12117417, 12824232, 14574404, 7690540, 9751058, 9759917, 12883891, 16288981, 1904693, 4424190, 6432599, 9868191 Closed in the default model.

2179. MAR05055
   leucine [lysosome] -> leucine [cytosol]
   Genes: SLC36A1
   Evidence: PMID 911815, 12930836, 16288981

2180. MAR05056
   lysine [lysosome] -> lysine [cytosol]
   Genes: SLC36A1
   Evidence: PMID 17466261, 7718542, 10049700, 10072483, 10391915, 10574970, 11004451, 11311135, 11389679, 11557028, 11564694, 11742812, 11827462, 12117417, 12824232, 14574404, 14770310, 7690540, 9751058, 9759917, 12883891, 16288981, 1904693, 4424190, 6432599, 9868191, 15465786, 16082501 Closed in the default model.

2181. MAR05057
   methionine [lysosome] -> methionine [cytosol]
   Genes: SLC36A1
   Evidence: PMID 12930836, 16288981, 911815, 10049700, 10574970, 11389679, 11557028, 11564694, 12824232, 14574404 Closed in the default model.

2182. MAR05058
   phenylalanine [lysosome] -> phenylalanine [cytosol]
   Genes: SLC36A1
   Evidence: PMID 10049700, 10574970, 11389679, 11557028, 11564694, 12824232, 14574404 Closed in the default model.

2183. MAR05059
   proline [lysosome] -> proline [cytosol]
   Genes: SLC36A1
   Evidence: PMID 11004451, 911815 Closed in the default model.

2184. MAR05060
   serine [lysosome] -> serine [cytosol]
   Genes: SLC36A1
   Evidence: PMID 11004451, 911815 Closed in the default model.

2185. MAR05061
   tryptophan [lysosome] -> tryptophan [cytosol]
   Genes: SLC36A1 Closed in the default model.

2186. MAR05062
   tyrosine [lysosome] -> tyrosine [cytosol]
   Genes: OCA2 or SLC36A1
   Evidence: PMID 12930836, 16288981, 911815, 10049700, 10574970, 11389679, 11557028, 11564694, 12824232, 14574404 Closed in the default model.

2187. MAR05063
   valine [lysosome] -> valine [cytosol]
   Genes: SLC36A1 Closed in the default model.

2188. MAR05064
   alanine [lysosome] -> alanine [cytosol]
   Genes: SLC36A1
   Evidence: PMID 4684694, 911815 Closed in the default model.

2189. MAR05065
   isoleucine [lysosome] -> isoleucine [cytosol]
   Genes: SLC36A1
   Evidence: PMID 11004451, 11078698, 11311135, 11742806, 16785209, 911815 Closed in the default model.

2190. MAR05066
   threonine [lysosome] -> threonine [cytosol]
   Genes: SLC36A1
   Evidence: PMID 911815 Closed in the default model.

2191. MAR05067
   glutamate [lysosome] -> glutamate [cytosol]
   Genes: SLC36A1

2192. MAR05226
   GM2A [cytosol] -> GM2A [lysosome] Closed in the default model.

2193. MAR05228
   apocytochrome-C [cytosol] -> apocytochrome-C [lysosome] Closed in the default model.

2194. MAR05230
   LPL [cytosol] -> LPL [lysosome] Closed in the default model.

2195. MAR07199
   [protein]-L-serine [cytosol] -> [protein]-L-serine [lysosome] Closed in the default model.

2196. MAR07198
   [protein]-L-serine [lysosome] <-> [protein]-L-serine [endoplasmic reticulum]

2197. MAR07432
   [protein]-L-serine [Golgi apparatus] <-> [protein]-L-serine [lysosome]

2198. MAR07252
   D-xylose [lysosome] -> D-xylose [cytosol]

2199. MAR08867
   D-xylose [cytosol] <-> D-xylose [extracellular]
   Genes: SLC2A3

2200. MAR07283
   [protein]-L-asparagine [cytosol] -> [protein]-L-asparagine [lysosome] Closed in the default model.

2201. MAR07284
   [protein]-L-asparagine [lysosome] <-> [protein]-L-asparagine [endoplasmic reticulum]

2202. MAR07430
   mannose [lysosome] -> mannose [cytosol]

2203. MAR04973
   mannose [cytosol] <-> mannose [extracellular]
   Genes: SLC2A3 or SLC2A1 or SLC2A2
   Evidence: PMID 12750891

2204. MAR04975
   mannose [extracellular] + Na+ [extracellular] -> mannose [cytosol] + Na+ [cytosol]
   Genes: SLC5A9 Closed in the default model.

2205. MAR07470
   UDP-N-acetyl-D-galactosamine [cytosol] <-> UDP-N-acetyl-D-galactosamine [lysosome]

2206. MAR07711
   AMP [cytosol] -> AMP [lysosome] Closed in the default model.

2207. MAR07720
   CMP [cytosol] -> CMP [lysosome] Closed in the default model.

2208. MAR07724
   dTMP [cytosol] -> dTMP [lysosome] Closed in the default model.

2209. MAR07730
   CoA [cytosol] <-> CoA [lysosome]

2210. MAR07732
   dephospho-CoA [cytosol] <-> dephospho-CoA [lysosome]

2211. MAR07762
   H2O2 [cytosol] -> H2O2 [lysosome] Closed in the default model.

2212. MAR07799
   ATP [cytosol] + 3 H+ [cytosol] + H2O [cytosol] -> ADP [cytosol] + 4 H+ [lysosome] + Pi [cytosol]
   Genes: ATP6V0A1 or ATP6V1H or ATP6AP1 or ATP6V0A4 or TCIRG1 or ATP6V0B or ATP6V0D2 or ATP6V0D1 or ATP6V0A2 or ATP6V0C Closed in the default model.

2213. MAR07907
   de-Fuc form of PA6 [extracellular] -> de-Fuc form of PA6 [lysosome]

2214. MAR07927
   10-formyl-THF [cytosol] <-> 10-formyl-THF [lysosome]

2215. MAR08118
   pentaglutamyl-folate(DHF) [cytosol] -> pentaglutamyl-folate(DHF) [lysosome] Closed in the default model.

2216. MAR08131
   dihydrofolate [cytosol] <-> dihydrofolate [lysosome]

2217. MAR08196
   beta-GalNAc-globoside [cytosol] -> beta-GalNAc-globoside [lysosome] Closed in the default model.

2218. MAR08200
   alpha-GalNAc-globoside [cytosol] <-> alpha-GalNAc-globoside [lysosome]

2219. MAR08203
   globoside [cytosol] -> globoside [lysosome] Closed in the default model.

2220. MAR08208
   sulfatide galactocerebroside [cytosol] -> sulfatide galactocerebroside [lysosome] Closed in the default model.

2221. MAR08216
   digalactosylceramide [cytosol] <-> digalactosylceramide [lysosome]

2222. MAR08370
   N-acetylgalactosamine [lysosome] -> N-acetylgalactosamine [cytosol]

2223. MAR08193
   N-acetylgalactosamine [cytosol] -> N-acetylgalactosamine [Golgi apparatus] Closed in the default model.

2224. N-Acetylgalactosamine Export
   N-acetylgalactosamine [cytosol] -> N-acetylgalactosamine [extracellular]
   Evidence: PMID 25901891 Closed in the default model.

2225. MAR08588
   maltose [cytosol] <-> maltose [lysosome]

2226. MAR08590
   maltotriose [cytosol] <-> maltotriose [lysosome]

2227. MAR08753
   methanol [cytosol] -> methanol [lysosome] Closed in the default model.

2228. MAR08765
   galactose [lysosome] -> galactose [cytosol]

2229. MAR04858
   galactose [cytosol] <-> galactose [extracellular]
   Genes: SLC2A3 or SLC2A1 or SLC2A8 or SLC2A2 or SLC2A10
   Evidence: PMID 11780753, 11882499, 12750891, 16669350, 1701966, 3399500

2230. MAR08876
   galactose [extracellular] + Na+ [extracellular] -> galactose [cytosol] + Na+ [cytosol]
   Genes: SLC5A9 Closed in the default model.

2231. MAR08877
   galactose [extracellular] + 2 Na+ [extracellular] -> galactose [cytosol] + 2 Na+ [cytosol]
   Genes: SLC5A1 Closed in the default model.

2232. Transport of D-Galactose from Extracellular Space to Cytosol of Mucosal Cells in Small Intestine
   ATP [cytosol] + galactose [extracellular] + H2O [cytosol] + 2 Na+ [extracellular] -> ADP [cytosol] + galactose [cytosol] + H+ [cytosol] + 2 Na+ [cytosol] + Pi [cytosol]
   Genes: SLC5A1
   Evidence: PMID 20522896, 14642859 Closed in the default model.

2233. D-Galactose Transport via Proton Symport, EC 2.4.1.92
   galactose [extracellular] + 2 H+ [extracellular] -> galactose [cytosol] + 2 H+ [cytosol]
   Genes: SLC5A1
   Evidence: PMID 11024018, 11034615, 12748858, 2490366, 8063771 Closed in the default model.

2234. MAR08858
   UDP [cytosol] <-> UDP [lysosome]

2235. MAR08875
   6-deoxy-L-galactose [lysosome] -> 6-deoxy-L-galactose [cytosol]

2236. MAR08885
   glucose [lysosome] -> glucose [cytosol]

2237. MAR05029
   glucose [cytosol] -> glucose [extracellular]
   Genes: SLC2A3 or SLC2A9 or SLC2A1 or SLC2A11 or SLC2A8 or SLC5A2 or SLC2A5 or SLC2A12 or SLC2A6 or SLC2A2 or SLC2A14 or SLC2A4 or SLC2A7 or SLC2A10
   Evidence: PMID 11780753, 11780754, 11882499, 16314530, 16669350, 9770484 Closed in the default model.

2238. MAR05450
   glucose [extracellular] + Na+ [extracellular] -> glucose [cytosol] + Na+ [cytosol]
   Genes: SLC5A9 or SLC5A2 or SLC5A12 or SLC5A10 or SLC5A11
   Evidence: PMID 12748858 Closed in the default model.

2239. MAR07675
   glucose [cytosol] <-> glucose [Golgi apparatus]
   Genes: SLC2A1

2240. MAR05027
   glucose [cytosol] <-> glucose [endoplasmic reticulum]
   Genes: SLC2A1
   Evidence: PMID 11780753, 11780754, 11882499, 16314530, 16669350, 9770484

2241. Glucose Transport via Membrane Vesicle, EC 3.2.1.31
   glucose [endoplasmic reticulum] -> glucose [extracellular]
   Evidence: PMID 11882499 Closed in the default model.

2242. MAR08884
   glucose [extracellular] + 2 Na+ [extracellular] -> glucose [cytosol] + 2 Na+ [cytosol]
   Genes: SLC5A1 Closed in the default model.

2243. Transport of D-Glucose  via Proton Symport, EC 3.2.1.50
   glucose [extracellular] + 2 H+ [extracellular] -> glucose [cytosol] + 2 H+ [cytosol]
   Genes: SLC5A1
   Evidence: PMID 11024018, 11034615, 12748858, 2490366, 8063771 Closed in the default model.

2244. Transport of D-Glucose from Extracellular Space to Cytosol of Mucosal Cells in Small Intestine
   ATP [cytosol] + glucose [extracellular] + H2O [cytosol] + 2 Na+ [extracellular] -> ADP [cytosol] + glucose [cytosol] + H+ [cytosol] + 2 Na+ [cytosol] + Pi [cytosol]
   Genes: SLC5A1
   Evidence: PMID 20522896, 14642859 Closed in the default model.

2245. MAR08908
   H+ [cytosol] + L-iduronic acid [cytosol] <-> H+ [lysosome] + L-iduronic acid [lysosome]
   Genes: SLC17A5

2246. MAR09672
   fatty acid pool [lysosome] -> fatty acid pool [cytosol]

2247. MAR08720
   fatty acid pool [cytosol] -> fatty acid pool [extracellular] Closed in the default model.

2248. fatty acid pool transport (Cytosol to Peroxisome)
   fatty acid pool [cytosol] <-> fatty acid pool [peroxisome]

2249. MAR00612
   CDP-diacylglycerol-LD-PI pool [lysosome] -> CDP-diacylglycerol-LD-PI pool [endoplasmic reticulum] Closed in the default model.

2250. MAR04961
   N-acetylglucosamine [lysosome] -> N-acetylglucosamine [endoplasmic reticulum]
   Evidence: PMID 3988731, 6706970, 7050120 Closed in the default model.

2251. MAR05250
   PI pool [lysosome] -> PI pool [endoplasmic reticulum] Closed in the default model.

2252. MAR00467
   PI pool [cytosol] <-> PI pool [endoplasmic reticulum]

2253. MAR05251
   PC-LD pool [lysosome] -> PC-LD pool [endoplasmic reticulum] Closed in the default model.

2254. MAR00461
   PC-LD pool [cytosol] <-> PC-LD pool [endoplasmic reticulum]
   Genes: PCTP

2255. MAR05252
   PE-LD pool [lysosome] -> PE-LD pool [endoplasmic reticulum] Closed in the default model.

2256. Transport of Lysophosphatidylethanolamine
   2 PE-LD pool [cytosol] <-> 2 PE-LD pool [endoplasmic reticulum]
   Genes: FABP1
   Evidence: PMID 9555061, 18511927, 9054409, 9082452, 19019918

2257. MAR05253
   PS-LD pool [lysosome] -> PS-LD pool [endoplasmic reticulum] Closed in the default model.

2258. MAR05255
   2-lysolecithin pool [lysosome] -> 2-lysolecithin pool [endoplasmic reticulum] Closed in the default model.

2259. MAR09738
   (10Z)-heptadecenoic acid [lysosome] -> (10Z)-heptadecenoic acid [cytosol]

2260. MAR09739
   (11Z,14Z)-eicosadienoic acid [lysosome] -> (11Z,14Z)-eicosadienoic acid [cytosol]

2261. MAR09740
   (11Z,14Z,17Z)-eicosatrienoic acid [lysosome] -> (11Z,14Z,17Z)-eicosatrienoic acid [cytosol]

2262. MAR09741
   (13Z)-eicosenoic acid [lysosome] -> (13Z)-eicosenoic acid [cytosol]

2263. MAR09742
   (13Z)-octadecenoic acid [lysosome] -> (13Z)-octadecenoic acid [cytosol]

2264. MAR09743
   (13Z,16Z)-docosadienoic acid [lysosome] -> (13Z,16Z)-docosadienoic acid [cytosol]

2265. MAR09744
   (4Z,7Z,10Z,13Z,16Z)-DPA [lysosome] -> (4Z,7Z,10Z,13Z,16Z)-DPA [cytosol]

2266. MAR09745
   (6Z,9Z)-octadecadienoic acid [lysosome] -> (6Z,9Z)-octadecadienoic acid [cytosol]

2267. MAR09746
   (6Z,9Z,12Z,15Z,18Z)-TPA [lysosome] -> (6Z,9Z,12Z,15Z,18Z)-TPA [cytosol]

2268. MAR09747
   (6Z,9Z,12Z,15Z,18Z,21Z)-THA [lysosome] -> (6Z,9Z,12Z,15Z,18Z,21Z)-THA [cytosol]

2269. MAR09748
   (7Z)-octadecenoic acid [lysosome] -> (7Z)-octadecenoic acid [cytosol]

2270. MAR09749
   (7Z)-tetradecenoic acid [lysosome] -> (7Z)-tetradecenoic acid [cytosol]

2271. MAR09750
   (9E)-tetradecenoic acid [lysosome] -> (9E)-tetradecenoic acid [cytosol]

2272. MAR09751
   (9Z,12Z,15Z,18Z)-TTA [lysosome] -> (9Z,12Z,15Z,18Z)-TTA [cytosol]

2273. MAR09752
   (9Z,12Z,15Z,18Z,21Z)-TPA [lysosome] -> (9Z,12Z,15Z,18Z,21Z)-TPA [cytosol]

2274. MAR09753
   10,13,16,19-docosatetraenoic acid [lysosome] -> 10,13,16,19-docosatetraenoic acid [cytosol]

2275. MAR09754
   10,13,16-docosatriynoic acid [lysosome] -> 10,13,16-docosatriynoic acid [cytosol]

2276. MAR09755
   12,15,18,21-tetracosatetraenoic acid [lysosome] -> 12,15,18,21-tetracosatetraenoic acid [cytosol]

2277. MAR09756
   13,16,19-docosatrienoic acid [lysosome] -> 13,16,19-docosatrienoic acid [cytosol]

2278. MAR09757
   7-palmitoleic acid [lysosome] -> 7-palmitoleic acid [cytosol]

2279. MAR09758
   8,11-eicosadienoic acid [lysosome] -> 8,11-eicosadienoic acid [cytosol]

2280. MAR09759
   9-eicosenoic acid [lysosome] -> 9-eicosenoic acid [cytosol]

2281. MAR09760
   9-heptadecylenic acid [lysosome] -> 9-heptadecylenic acid [cytosol]

2282. MAR09761
   adrenic acid [lysosome] -> adrenic acid [cytosol]

2283. MAR09762
   arachidonate [lysosome] -> arachidonate [cytosol]

2284. MAR09763
   behenic acid [lysosome] -> behenic acid [cytosol]

2285. MAR09764
   cerotic acid [lysosome] -> cerotic acid [cytosol]

2286. MAR09765
   cis-cetoleic acid [lysosome] -> cis-cetoleic acid [cytosol]

2287. MAR09766
   cis-erucic acid [lysosome] -> cis-erucic acid [cytosol]

2288. MAR09767
   cis-gondoic acid [lysosome] -> cis-gondoic acid [cytosol]

2289. MAR09768
   cis-vaccenic acid [lysosome] -> cis-vaccenic acid [cytosol]

2290. MAR09769
   DHA [lysosome] -> DHA [cytosol]

2291. MAR09770
   dihomo-gamma-linolenate [lysosome] -> dihomo-gamma-linolenate [cytosol]

2292. MAR09771
   DPA [lysosome] -> DPA [cytosol]

2293. MAR09772
   eicosanoate [lysosome] -> eicosanoate [cytosol]

2294. MAR09773
   elaidate [lysosome] -> elaidate [cytosol]

2295. MAR09774
   EPA [lysosome] -> EPA [cytosol]

2296. MAR09775
   gamma-linolenate [lysosome] -> gamma-linolenate [cytosol]

2297. MAR09776
   henicosanoic acid [lysosome] -> henicosanoic acid [cytosol]

2298. MAR09777
   lauric acid [lysosome] -> lauric acid [cytosol]

2299. MAR09778
   lignocerate [lysosome] -> lignocerate [cytosol]

2300. MAR09779
   linoleate [lysosome] -> linoleate [cytosol]

2301. MAR09780
   linolenate [lysosome] -> linolenate [cytosol] Closed in the default model.

2302. MAR09781
   margaric acid [lysosome] -> margaric acid [cytosol]

2303. MAR09782
   mead acid [lysosome] -> mead acid [cytosol]

2304. MAR09783
   myristic acid [lysosome] -> myristic acid [cytosol]

2305. MAR09784
   nervonic acid [lysosome] -> nervonic acid [cytosol]

2306. MAR00339
   ATP [cytosol] + H2O [cytosol] + nervonic acid [cytosol] -> ADP [cytosol] + H+ [cytosol] + nervonic acid [extracellular] + Pi [cytosol]
   Genes: ABCA1 Closed in the default model.

2307. MAR00336
   nervonic acid [extracellular] -> nervonic acid [cytosol]
   Genes: SLC27A6 or FABP3 or SLC27A1 or CD36 or SLC27A3 or FABP2 or FABP1 or FABP7 or FABP5 or SLC27A4 or FABP6 or FABP4 or FABP12 or FABP9

2308. MAR08947, EC 6.2.1.-
   Na+ [extracellular] + nervonic acid [extracellular] -> Na+ [cytosol] + nervonic acid [cytosol]
   Genes: SLC27A6 or SLC27A1 or SLC27A3 or SLC27A4 Closed in the default model.

2309. Transport of 15-Tetracosenoate, Diffusion
   ATP [cytosol] + H2O [cytosol] + nervonic acid [extracellular] -> ADP [cytosol] + H+ [cytosol] + nervonic acid [cytosol] + Pi [cytosol]
   Genes: SLC27A5 or SLC27A6 or SLC27A1 or SLC27A2 or SLC27A3 or SLC27A4
   Evidence: PMID 16868315, 17901542, 16357361, 17495600 Closed in the default model.

2310. MAR09785
   nonadecylic acid [lysosome] -> nonadecylic acid [cytosol]

2311. MAR00281
   ATP [cytosol] + H2O [cytosol] + nonadecylic acid [cytosol] -> ADP [cytosol] + H+ [cytosol] + nonadecylic acid [extracellular] + Pi [cytosol]
   Genes: ABCA1 Closed in the default model.

2312. MAR00278
   nonadecylic acid [extracellular] -> nonadecylic acid [cytosol]
   Genes: SLC27A6 or FABP3 or SLC27A1 or CD36 or SLC27A3 or FABP2 or FABP1 or FABP7 or FABP5 or SLC27A4 or FABP6 or FABP4 or FABP12 or FABP9

2313. MAR09786
   oleate [lysosome] -> oleate [cytosol]

2314. MAR00265
   ATP [cytosol] + H2O [cytosol] + oleate [cytosol] -> ADP [cytosol] + H+ [cytosol] + oleate [extracellular] + Pi [cytosol]
   Genes: ABCA1
   Evidence: PMID 16858612

2315. MAR00262
   oleate [extracellular] -> oleate [cytosol]
   Genes: SLC27A6 or FABP3 or SLC27A1 or CD36 or SLC27A3 or FABP2 or FABP1 or FABP7 or FABP5 or SLC27A4 or FABP6 or FABP4 or FABP12 or FABP9
   Evidence: PMID 12883891, 12856180, 11023036, 1554704, 18021224, 4553030, 793184, 8725559, 8781017, 12739169 Closed in the default model.

2316. MAR08940, EC 6.2.1.-
   Na+ [extracellular] + oleate [extracellular] -> Na+ [cytosol] + oleate [cytosol]
   Genes: SLC27A6 or SLC27A1 or SLC27A3 or SLC27A4 Closed in the default model.

2317. Uptake of Octadecenoate
   ATP [cytosol] + CoA [cytosol] + oleate [extracellular] -> AMP [cytosol] + oleoyl-CoA [cytosol] + PPi [cytosol]
   Genes: SLC27A4
   Evidence: PMID 10518211, 20086080, 12856180, 26635907 Closed in the default model.

2318. Fatty Acid Intracellular Transport
   oleoyl-CoA [cytosol] <-> oleoyl-CoA [peroxisome]

2319. Postulated Transport Reaction, EC 2.3.1.86
   oleoyl-CoA [cytosol] -> oleoyl-CoA [mitochondria] Closed in the default model.

2320. MAR09787
   omega-3-arachidonic acid [lysosome] -> omega-3-arachidonic acid [cytosol]

2321. MAR00359
   ATP [cytosol] + H2O [cytosol] + omega-3-arachidonic acid [cytosol] -> ADP [cytosol] + H+ [cytosol] + omega-3-arachidonic acid [extracellular] + Pi [cytosol]
   Genes: ABCA1 Closed in the default model.

2322. MAR00356
   omega-3-arachidonic acid [extracellular] -> omega-3-arachidonic acid [cytosol]
   Genes: SLC27A6 or FABP3 or SLC27A1 or CD36 or SLC27A3 or FABP2 or FABP1 or FABP7 or FABP5 or SLC27A4 or FABP6 or FABP4 or FABP12 or FABP9

2323. MAR09788
   palmitate [lysosome] -> palmitate [cytosol]

2324. MAR09789
   palmitolate [lysosome] -> palmitolate [cytosol]

2325. MAR09790
   pentadecylic acid [lysosome] -> pentadecylic acid [cytosol]

2326. MAR00215
   ATP [cytosol] + H2O [cytosol] + pentadecylic acid [cytosol] -> ADP [cytosol] + H+ [cytosol] + pentadecylic acid [extracellular] + Pi [cytosol]
   Genes: ABCA1 Closed in the default model.

2327. MAR00212
   pentadecylic acid [extracellular] -> pentadecylic acid [cytosol]
   Genes: SLC27A6 or FABP3 or SLC27A1 or CD36 or SLC27A3 or FABP2 or FABP1 or FABP7 or FABP5 or SLC27A4 or FABP6 or FABP4 or FABP12 or FABP9

2328. MAR09791
   physeteric acid [lysosome] -> physeteric acid [cytosol]

2329. MAR00211
   ATP [cytosol] + H2O [cytosol] + physeteric acid [cytosol] -> ADP [cytosol] + H+ [cytosol] + physeteric acid [extracellular] + Pi [cytosol]
   Genes: ABCA1

2330. MAR00208
   physeteric acid [extracellular] -> physeteric acid [cytosol]
   Genes: SLC27A6 or FABP3 or SLC27A1 or CD36 or SLC27A3 or FABP2 or FABP1 or FABP7 or FABP5 or SLC27A4 or FABP6 or FABP4 or FABP12 or FABP9 Closed in the default model.

2331. MAR09792
   stearate [lysosome] -> stearate [cytosol]

2332. MAR00253
   ATP [cytosol] + H2O [cytosol] + stearate [cytosol] -> ADP [cytosol] + H+ [cytosol] + Pi [cytosol] + stearate [extracellular]
   Genes: ABCA1
   Evidence: PMID 16858612

2333. MAR00248
   stearate [extracellular] -> stearate [cytosol]
   Genes: SLC27A6 or FABP3 or SLC27A1 or CD36 or SLC27A3 or FABP2 or FABP1 or FABP7 or FABP5 or SLC27A4 or FABP6 or FABP4 or FABP12 or FABP9
   Evidence: PMID 12883891, 12856180, 11023036, 1554704, 18021224, 4553030, 793184, 8725559, 8781017, 12739169 Closed in the default model.

2334. MAR08941, EC 6.2.1.-
   Na+ [extracellular] + stearate [extracellular] -> Na+ [cytosol] + stearate [cytosol]
   Genes: SLC27A6 or SLC27A1 or SLC27A3 or SLC27A4 Closed in the default model.

2335. Uptake of Octadecanoate (N-C18:0)
   ATP [cytosol] + CoA [cytosol] + stearate [extracellular] -> AMP [cytosol] + PPi [cytosol] + stearoyl-CoA [cytosol]
   Evidence: PMID 10518211, 20086080, 12856180, 26635907 Closed in the default model.

2336. Fatty Acid Intracellular Transport, EC 2.4.99.7
   stearoyl-CoA [cytosol] -> stearoyl-CoA [peroxisome] Closed in the default model.

2337. Transport of Stearoyl Coenzyme A from Cytosol to Peroxisomes
   ATP [cytosol] + H2O [cytosol] + stearoyl-CoA [cytosol] -> ADP [cytosol] + H+ [cytosol] + Pi [cytosol] + stearoyl-CoA [peroxisome]
   Genes: ABCD1 Closed in the default model.

2338. MAR09793
   stearidonic acid [lysosome] -> stearidonic acid [cytosol]
   Genes: SLC27A5

2339. MAR00355
   ATP [cytosol] + H2O [cytosol] + stearidonic acid [cytosol] -> ADP [cytosol] + H+ [cytosol] + Pi [cytosol] + stearidonic acid [extracellular]
   Genes: ABCA1 Closed in the default model.

2340. MAR00352
   stearidonic acid [extracellular] -> stearidonic acid [cytosol]
   Genes: SLC27A6 or FABP3 or SLC27A1 or CD36 or SLC27A3 or FABP2 or FABP1 or FABP7 or FABP5 or SLC27A4 or FABP6 or FABP4 or FABP12 or FABP9

2341. MAR09794
   tricosanoic acid [lysosome] -> tricosanoic acid [cytosol]

2342. MAR00329
   ATP [cytosol] + H2O [cytosol] + tricosanoic acid [cytosol] -> ADP [cytosol] + H+ [cytosol] + Pi [cytosol] + tricosanoic acid [extracellular]
   Genes: ABCA1

2343. MAR00326
   tricosanoic acid [extracellular] -> tricosanoic acid [cytosol]
   Genes: SLC27A6 or FABP3 or SLC27A1 or CD36 or SLC27A3 or FABP2 or FABP1 or FABP7 or FABP5 or SLC27A4 or FABP6 or FABP4 or FABP12 or FABP9 Closed in the default model.

2344. MAR09795
   tridecylic acid [lysosome] -> tridecylic acid [cytosol]

2345. MAR00194
   ATP [cytosol] + H2O [cytosol] + tridecylic acid [cytosol] -> ADP [cytosol] + H+ [cytosol] + Pi [cytosol] + tridecylic acid [extracellular]
   Genes: ABCA1 Closed in the default model.

2346. MAR00191
   tridecylic acid [extracellular] -> tridecylic acid [cytosol]
   Genes: SLC27A6 or FABP3 or SLC27A1 or CD36 or SLC27A3 or FABP2 or FABP1 or FABP7 or FABP5 or SLC27A4 or FABP6 or FABP4 or FABP12 or FABP9

2347. MAR09796
   ximenic acid [lysosome] -> ximenic acid [cytosol]

2348. MAR00347
   ATP [cytosol] + H2O [cytosol] + ximenic acid [cytosol] -> ADP [cytosol] + H+ [cytosol] + Pi [cytosol] + ximenic acid [extracellular]
   Genes: ABCA1 Closed in the default model.

2349. MAR00344
   ximenic acid [extracellular] -> ximenic acid [cytosol]
   Genes: SLC27A6 or FABP3 or SLC27A1 or CD36 or SLC27A3 or FABP2 or FABP1 or FABP7 or FABP5 or SLC27A4 or FABP6 or FABP4 or FABP12 or FABP9

2350. MAR00731
   ceramide pool [cytosol] -> ceramide pool [Golgi apparatus]
   Genes: CERT1 Closed in the default model.

2351. MAR00732
   CoA [cytosol] <-> CoA [Golgi apparatus]

2352. MAR00918
   UDP-galactose [cytosol] + UMP [Golgi apparatus] <-> UDP-galactose [Golgi apparatus] + UMP [cytosol]
   Genes: SLC35A3 or SLC35D2 or SLC35B4 or SLC35D2-HSD17B3

2353. MAR07715
   UMP [cytosol] -> UMP [lysosome] Closed in the default model.

2354. MAR07204
   UDP-glucuronate [cytosol] + UMP [Golgi apparatus] <-> UDP-glucuronate [Golgi apparatus] + UMP [cytosol]

2355. MAR07433
   UDP-N-acetyl-D-galactosamine [cytosol] + UMP [Golgi apparatus] <-> UDP-N-acetyl-D-galactosamine [Golgi apparatus] + UMP [cytosol]
   Genes: SLC35A2

2356. MAR07434
   UDP-N-acetylglucosamine [cytosol] + UMP [Golgi apparatus] <-> UDP-N-acetylglucosamine [Golgi apparatus] + UMP [cytosol]
   Genes: SLC35D2 or SLC35D2-HSD17B3

2357. MAR04879
   UDP-glucose [cytosol] + UMP [endoplasmic reticulum] <-> UDP-glucose [endoplasmic reticulum] + UMP [cytosol]
   Evidence: PMID 9759482

2358. MAR04880
   UDP-glucuronate [cytosol] + UMP [endoplasmic reticulum] <-> UDP-glucuronate [endoplasmic reticulum] + UMP [cytosol]
   Genes: SLC35D1
   Evidence: PMID 9759482

2359. MAR08859
   UMP [cytosol] -> UMP [endoplasmic reticulum] Closed in the default model.

2360. MAR04881
   UDP-N-acetylglucosamine [cytosol] + UMP [endoplasmic reticulum] -> UDP-N-acetylglucosamine [endoplasmic reticulum] + UMP [cytosol]
   Genes: SLC35D2 or SLC35D2-HSD17B3
   Evidence: PMID 12759756, 17466261, 9759482

2361. MAR06385
   UDP-galactose [cytosol] + UMP [endoplasmic reticulum] -> UDP-galactose [endoplasmic reticulum] + UMP [cytosol]
   Genes: SLC35A2
   Evidence: PMID 12759756

2362. MAR04892
   H2O [cytosol] <-> H2O [Golgi apparatus]

2363. MAR04955
   disialyl-T antigen [Golgi apparatus] -> disialyl-T antigen [cytosol] Closed in the default model.

2364. MAR07173
   disialyl-T antigen [cytosol] -> disialyl-T antigen [extracellular] Closed in the default model.

2365. MAR07201
   Xyl-L-Ser-[protein] [endoplasmic reticulum] -> Xyl-L-Ser-[protein] [Golgi apparatus]

2366. MAR07431
   [protein]-L-serine [cytosol] -> [protein]-L-serine [Golgi apparatus] Closed in the default model.

2367. MAR07437
   sialyl-Tn antigen [Golgi apparatus] -> sialyl-Tn antigen [cytosol] Closed in the default model.

2368. MAR07184
   sialyl-Tn antigen [cytosol] -> sialyl-Tn antigen [extracellular] Closed in the default model.

2369. MAR07693
   CMP [Golgi apparatus] + CMP-N-acetylneuraminate [cytosol] <-> CMP [cytosol] + CMP-N-acetylneuraminate [Golgi apparatus]
   Genes: SLC35A1

2370. MAR07740
   PAPS [cytosol] <-> PAPS [Golgi apparatus]
   Genes: SLC35B2

2371. MAR07743
   GDP [cytosol] + H+ [cytosol] <-> GDP [Golgi apparatus] + H+ [Golgi apparatus]
   Genes: KPNA6 or XPO7 or XPO6

2372. MAR07793
   H+ [cytosol] <-> H+ [Golgi apparatus]

2373. MAR08084
   cGMP [cytosol] -> cGMP [Golgi apparatus] Closed in the default model.

2374. MAR08086
   cAMP [cytosol] -> cAMP [Golgi apparatus] Closed in the default model.

2375. MAR08146
   glucosylceramide pool [cytosol] -> glucosylceramide pool [Golgi apparatus]
   Genes: CERT1 Closed in the default model.